One subsystem of 155615.5 (emmamglass/PATHGENN), a genome-scale metabolic model of Fusobacterium nucleatum: 33 reactions and 13 genes.
The model file names no subsystems; reactions are grouped by the subsystem or pathway that their identifiers have in BiGG, VMH, KEGG or MetaCyc, so a group may be only a fragment of its pathway.
Identifiers like fnc:HMPREF0946_00124 are KEGG genes, often of other species, which seem to stand in for this genome's matching genes.

1. Fatty-Acid Synthase, EC 2.3.1.85, 2.3.1.86, 4.2.1.58
   (R)-3-Hydroxyoctanoyl-[acyl-carrier protein] <=> (2E)-Octenoyl-[acp] + H2O  (cytosol)
   Genes: fnc:HMPREF0946_00124

2. Trans Oct-2-Enoyl-[Acp] Reductase, EC 1.3.1.9, 2.3.1.86
   Octanoyl-ACP + NAD <=> NADH + H+ + (2E)-Octenoyl-[acp]  (cytosol)
   Genes: fnc:HMPREF0946_01510

3. Fatty-Acid Synthase, EC 2.3.1.85, 2.3.1.86, 4.2.1.58
   D-3-Hydroxyhexanoyl-[acp] <=> (2E)-Hexenoyl-[acp] + H2O  (cytosol)
   Genes: fnc:HMPREF0946_00124

4. Trans Hex-2-Enoyl-[Acp]-Reductase, EC 1.3.1.9, 2.3.1.86
   Hexanoyl-ACP + NAD <=> NADH + H+ + (2E)-Hexenoyl-[acp]  (cytosol)
   Genes: fnc:HMPREF0946_01510

5. Fatty-Acid Synthase, EC 2.3.1.85, 2.3.1.86, 4.2.1.58
   (R)-3-Hydroxydecanoyl-[acyl-carrier protein] <=> (2E)-Decenoyl-[acp] + H2O + H+  (cytosol)
   Genes: fnc:HMPREF0946_00124

6. 2enoyl-acp reductase (c10:0), EC 1.3.1.9, 2.3.1.86
   Decanoyl-ACP + NAD <=> NADH + 2 H+ + (2E)-Decenoyl-[acp]  (cytosol)
   Genes: fnc:HMPREF0946_01510

7. Crotonoyl-[Acyl-Carrier-Protein] Hydratase, EC 4.2.1.58
   (R)-3-Hydroxybutanoyl-[acyl-carrier protein] <=> But-2-enoyl-[acyl-carrier protein] + H2O  (cytosol)
   Genes: fnc:HMPREF0946_00124

8. 2enoyl-acp reductase (c4:0), EC 1.3.1.9, 2.3.1.86
   Butyryl-ACP + NAD <=> NADH + 2 H+ + But-2-enoyl-[acyl-carrier protein]  (cytosol)
   Genes: fnc:HMPREF0946_01510

9. Fatty-Acid Synthase, EC 2.3.1.85, 2.3.1.86, 4.2.1.58
   D-3-Hydroxydodecanoyl-[acp] <=> (2E)-Dodecenoyl-[acp] + H2O  (cytosol)
   Genes: fnc:HMPREF0946_00124

10. Trans Dodec-2-Enoyl-[Acp] Reductase, EC 1.3.1.9, 2.3.1.86
   NAD + Dodecanoyl-ACP <=> NADH + 2 H+ + (2E)-Dodecenoyl-[acp]  (cytosol)
   Genes: fnc:HMPREF0946_01510

11. Fatty-Acid Synthase, EC 2.3.1.85, 2.3.1.86, 4.2.1.59
   HMA <=> (2E)-Tetradecenoyl-[acp] + H2O  (cytosol)
   Genes: fnc:HMPREF0946_00124

12. C-acyltransferase(decarboxylating, oxoacyl- and enoyl-reducing), EC 1.3.1.9, 2.3.1.86
   NAD + Myristoyl-ACP <=> NADH + 2 H+ + (2E)-Tetradecenoyl-[acp]  (cytosol)
   Genes: fnc:HMPREF0946_01510

13. Fatty-Acid Synthase, EC 2.3.1.85, 2.3.1.86, 4.2.1.61
   R-3-hydroxypalmitoyl-acyl-carrierprotein- + 2 H+ <=> (2E)-Hexadecenoyl-[acp] + H2O  (cytosol)
   Genes: fnc:HMPREF0946_00124

14. 2enoyl-acp reductase (c16:0), EC 1.3.1.9, 2.3.1.86
   hexadecanoyl-acp + NAD <=> NADH + H+ + (2E)-Hexadecenoyl-[acp]  (cytosol)
   Genes: fnc:HMPREF0946_01510

15. Acyl-Coenzyme A Ligase, EC 6.2.1.3
   Palmitate + ATP + CoA => Palmitoyl-CoA + PPi + AMP + H+  (cytosol)
   Genes: fnc:HMPREF0946_00567 or eyy:EGYY_03190 or fnt:HMPREF0405_00905 or bgm:CAL15_20670

16. ACCOACr, EC 6.4.1.2
   ATP + Acetyl-CoA + H2CO3 => ADP + Phosphate + H+ + Malonyl-CoA  (cytosol)
   Genes: fnt:HMPREF0405_01872 or fnt:HMPREF0405_01871

17. FabD, EC 2.3.1.39, 2.3.1.85, 2.3.1.86
   H+ + Malonyl-CoA + ACP <=> Malonyl-acyl-carrierprotein- + CoA  (cytosol)
   Genes: fnt:HMPREF0405_01425

18. 3-oxo-hexanoyl-[acyl-carrier protein] synthase, EC 2.3.1.179, 2.3.1.180, 2.3.1.41
   Butyryl-ACP + Malonyl-acyl-carrierprotein- <=> CO2 + 3-Oxohexanoyl-[acp] + ACP  (cytosol)
   Genes: fnt:HMPREF0405_01427

19. 3-Hydroxyhexanoyl-[Acyl-Carrier Protein] Reductase, EC 1.1.1.100, 2.3.1.85, 2.3.1.86
   NADP + D-3-Hydroxyhexanoyl-[acp] <=> 3-Oxohexanoyl-[acp] + NADPH  (cytosol)
   Genes: fnc:HMPREF0946_00047 or asac:ATHSA_1478 or dwd:DSCW_59070

20. 3-oxoacyl-[acyl-carrier-protein] synthase, EC 2.3.1.179, 2.3.1.180, 2.3.1.41
   Myristoyl-ACP + Malonyl-acyl-carrierprotein- <=> CO2 + 3-oxohexadecanoyl-acp + ACP  (cytosol)
   Genes: fnt:HMPREF0405_01427

21. (3R)-3-Hydroxypalmitoyl-[acyl-carrier-protein]:NADP+ oxidoreductase, EC 1.1.1.100, 2.3.1.85, 2.3.1.86
   NADP + 2 H+ + R-3-hydroxypalmitoyl-acyl-carrierprotein- <=> 3-oxohexadecanoyl-acp + NADPH  (cytosol)
   Genes: fnc:HMPREF0946_00047 or asac:ATHSA_1478 or dwd:DSCW_59070

22. 3-oxo-decanoyl-[acyl-carrier protein] synthase, EC 2.3.1.179, 2.3.1.180, 2.3.1.41
   Octanoyl-ACP + Malonyl-acyl-carrierprotein- <=> CO2 + 3-oxodecanoyl-acp + ACP  (cytosol)
   Genes: fnt:HMPREF0405_01427

23. (3R)-3-Hydroxydecanoyl-[acyl-carrier-protein]:NADP+ oxidoreductase, EC 1.1.1.100, 2.3.1.85, 2.3.1.86
   NADP + (R)-3-Hydroxydecanoyl-[acyl-carrier protein] <=> 3-oxodecanoyl-acp + NADPH + H+  (cytosol)
   Genes: fnc:HMPREF0946_00047 or asac:ATHSA_1478 or dwd:DSCW_59070

24. Beta-Ketoacyl-Acp Synthetase, EC 2.3.1.179, 2.3.1.180, 2.3.1.41
   Dodecanoyl-ACP + Malonyl-acyl-carrierprotein- <=> CO2 + 3-oxotetradecanoyl-acp + ACP  (cytosol)
   Genes: fnt:HMPREF0405_01427

25. 3-Oxo-Meristoyl-[Acyl-Carrier Protein] Reductase, EC 1.1.1.100, 2.3.1.85, 2.3.1.86
   NADP + HMA <=> 3-oxotetradecanoyl-acp + NADPH  (cytosol)
   Genes: fnc:HMPREF0946_00047 or asac:ATHSA_1478 or dwd:DSCW_59070

26. 3-oxo-octanoyl-[acyl-carrier protein] synthase, EC 2.3.1.179, 2.3.1.180, 2.3.1.41
   H+ + Hexanoyl-ACP + Malonyl-acyl-carrierprotein- <=> CO2 + 3-oxooctanoyl-acp + ACP  (cytosol)
   Genes: fnt:HMPREF0405_01427

27. (3R)-3-Hydroxyoctanoyl-[acyl-carrier-protein]:NADP+ oxidoreductase, EC 1.1.1.100, 2.3.1.85, 2.3.1.86
   NADP + (R)-3-Hydroxyoctanoyl-[acyl-carrier protein] <=> 3-oxooctanoyl-acp + NADPH + H+  (cytosol)
   Genes: fnc:HMPREF0946_00047 or asac:ATHSA_1478 or dwd:DSCW_59070

28. Acetoacetyl-[Acyl-Carrier Protein] Synthase, EC 2.3.1.179, 2.3.1.180, 2.3.1.41
   Acetyl-ACP + Malonyl-acyl-carrierprotein- <=> CO2 + Acetoacetyl-ACP + ACP  (cytosol)
   Genes: fnt:HMPREF0405_01427

29. (3R)-3-Hydroxybutanoyl-[acyl-carrier protein]:NADP+ oxidoreductase, EC 1.1.1.100, 2.3.1.85, 2.3.1.86
   NADP + (R)-3-Hydroxybutanoyl-[acyl-carrier protein] <=> Acetoacetyl-ACP + NADPH  (cytosol)
   Genes: fnc:HMPREF0946_00047 or asac:ATHSA_1478 or dwd:DSCW_59070

30. 3-oxo-dodecanoyl-[acyl-carrier protein] synthase, EC 2.3.1.179, 2.3.1.180, 2.3.1.41
   Decanoyl-ACP + Malonyl-acyl-carrierprotein- <=> CO2 + 3-oxododecanoyl-acp + ACP  (cytosol)
   Genes: fnt:HMPREF0405_01427

31. 3-Oxo-Dodecanoyl-[Acyl-Carrier Protein] Reductase, EC 1.1.1.100, 2.3.1.85, 2.3.1.86
   NADP + D-3-Hydroxydodecanoyl-[acp] <=> 3-oxododecanoyl-acp + NADPH  (cytosol)
   Genes: fnc:HMPREF0946_00047 or asac:ATHSA_1478 or dwd:DSCW_59070

32. 3-Oxoacyl-[Acyl-Carrier-Protein] Synthase Homolog, EC 2.3.1.-, 2.3.1.179, 2.3.1.41
   H+ + hexadecanoyl-acp + Malonyl-acyl-carrierprotein- <=> 3-Oxostearoyl-[acp] + CO2 + ACP  (cytosol)
   Genes: fnt:HMPREF0405_01427

33. Acetyl-Coa Acp Transacylase, EC 2.3.1.179, 2.3.1.180, 2.3.1.38
   Acetyl-CoA + ACP => CoA + Acetyl-ACP  (cytosol)

Subsystem: Fatty acid biosynthesis